Alanine and aspartate metabolism in Mycobacterium fortuitum subsp. fortuitum DSM 46621
Subsystem of AGORA 1.03 Mycobacterium fortuitum subsp. fortuitum DSM 46621, a genome-scale metabolic model of Mycobacterium fortuitum subsp. fortuitum DSM 46621. It holds 12 reactions and 20 genes.

1. Alanine dehydrogenase (EC 1.4.1.1)
   L-alanine + H2O + NAD+ <=> H+ + NADH + Ammonium + pyruvate  (cytosol)
   Genes: g.25575.CDS.1078

2. ala-L[c]:3-oxopropanoate aminotransferase
   2-methyl-3-oxopropanoate + L-alanine <=> (S)-3-aminoisobutyric acid + pyruvate  (cytosol)
   Genes: g.25575.CDS.2149

3. Alanine Racemase, EC 5.1.1.1
   L-alanine <=> D-alanine  (cytosol)
   Genes: 1214102.3.peg.964

4. D-alanine--D-alanine ligase (EC 6.3.2.4)
   2 D-alanine + ATP => ADP + D-Alanyl-D-alanine + H+ + phosphate  (cytosol)
   Genes: unknown gene

5. D-Amino acid dehydrogenase, EC 1.4.99.1
   D-alanine + FAD + H2O => FADH2 + Ammonium + pyruvate  (cytosol)
   Genes: g.25575.CDS.2786

6. N-Acetyl-L-Aspartate Amidohydrolase, EC 3.5.1.14, 3.5.1.15
   N-acetyl-L-aspartate(2-) + H2O => acetate + L-aspartate(1-)  (cytosol)
   Genes: g.25575.CDS.4525 or g.25575.CDS.5811 or g.25575.CDS.2136

7. argininosuccinate synthase, reversible
   L-aspartate(1-) + ATP + L-citrulline <=> AMP + N(omega)-(L-Arginino)succinate + H+ + Diphosphate  (cytosol)
   Genes: 1214102.3.peg.3763

8. Argininosuccinate Lyase, EC 4.3.2.1
   N(omega)-(L-Arginino)succinate <=> L-argininium(1+) + Fumarate  (cytosol)
   Genes: 1214102.3.peg.3762

9. Asparagine Synthase (Glutamine-Hydrolysing), EC 6.3.5.4
   L-aspartate(1-) + ATP + L-glutamine + H2O => AMP + L-asparagine + L-glutamate(1-) + H+ + Diphosphate  (cytosol)
   Genes: 1214102.3.peg.3533 or 1214102.3.peg.4383

10. L-Asparagine Amidohydrolase / Cyanoamino Acid Metabolism / Nitrogen Metabolism Ec:3.5.1.1 Ec:3.5.1.38
   L-asparagine + H2O => L-aspartate(1-) + Ammonium  (cytosol)
   Genes: 1214102.3.peg.5116 or 1214102.3.peg.608

11. L-aspartase, EC 4.3.1.1
   L-aspartate(1-) => Fumarate + Ammonium  (cytosol)
   Genes: 1214102.3.peg.2259

12. Aspartate Transaminase, EC 2.6.1.1
   2-Oxoglutarate + L-aspartate(1-) <=> L-glutamate(1-) + Oxaloacetate  (cytosol)
   Genes: 1214102.3.peg.2757 or 1214102.3.peg.4553 or 1214102.3.peg.5728 or 1214102.3.peg.668 or 1214102.3.peg.834 or 1214102.3.peg.961